# Cardiolipin Biosynthesis CL(i-13:0/i-14:0/a-25:0/i-24:0) (SMP0057646, PW058571)

Organism: Homo sapiens
Category: Metabolite Pathway / Disease

## Description
Cardiolipin (CL) is an important component of the inner mitochondrial membrane where it constitutes about 20% of the total lipid composition. It is essential for the optimal function of numerous enzymes that are involved in mitochondrial energy metabolism. (Wikipedia) Cardiolipin biosynthesis occurs mainly in the mitochondria, but there also exists an alternative synthesis route for CDP-diacylglycerol that takes place in the endoplasmic reticulum. This second route may supplement this pathway. All membrane-localized enzymes are coloured dark green in the image. First, dihydroxyacetone phosphate (or glycerone phosphate) from glycolysis is used by the cytosolic enzyme glycerol-3-phosphate dehydrogenase [NAD(+)] to synthesize sn-glycerol 3-phosphate. Second, the mitochondrial outer membrane enzyme glycerol-3-phosphate acyltransferase esterifies an acyl-group to the sn-1 position of sn-glycerol 3-phosphate to form 1-acyl-sn-glycerol 3-phosphate (lysophosphatidic acid or LPA). Third, the enzyme 1-acyl-sn-glycerol-3-phosphate acyltransferase converts LPA into phosphatidic acid (PA or 1,2-diacyl-sn-glycerol 3-phosphate) by esterifying an acyl-group to the sn-2 position of the glycerol backbone. PA is then transferred to the inner mitochondrial membrane to continue cardiolipin synthesis. Fourth, magnesium-dependent phosphatidate cytidylyltransferase catalyzes the conversion of PA into CDP-diacylglycerol. Fifth, CDP-diacylglycerol--glycerol-3-phosphate 3-phosphatidyltransferase synthesizes phosphatidylglycerophosphate (PGP). Sixth, phosphatidylglycerophosphatase and protein-tyrosine phosphatase dephosphorylates PGP to form phosphatidylglycerol (PG). Last, cardiolipin synthase catalyzes the synthesis of cardiolipin by transferring a phosphatidyl group from a second CDP-diacylglycerol to PG. It requires a divalent metal cation cofactor. Newly synthesized cardiolipins undergo remodeling, a process carried out by the enzyme tafazzin. A mutated tafazzin gene disrupts this post-synthetic remodeling and causes Barth syndrome (BTHS), an X-linked human disease (PMID: 16973164). BTHS patients seem to lack acyl specificity and consequently, many potential cardiolipin species can exist (PMID: 16226238).

## Reactions
1. NADH + Dihydroxyacetone phosphate + Hydrogen Ion => NAD + Glycerol 3-phosphate; catalyst: Glycerol-3-phosphate dehydrogenase [NAD(+)], cytoplasmic (GPD1)
2. Isotridecanoyl-CoA + Glycerol 3-phosphate => Coenzyme A + LPA(i-13:0/0:0); catalyst: Glycerol-3-phosphate acyltransferase 1, mitochondrial (GPAM)
3. LPA(i-13:0/0:0) + Isotetradecanoyl-CoA => Coenzyme A + PA(i-13:0/i-14:0); catalyst: 1-acyl-sn-glycerol-3-phosphate acyltransferase epsilon (AGPAT5)
4. Cytidine triphosphate + PA(i-13:0/i-14:0) => CDP-DG(i-13:0/i-14:0) + Pyrophosphate; catalyst: Phosphatidate cytidylyltransferase 2 (CDS2); EC 2.7.7.41
5. CDP-DG(i-13:0/i-14:0) + Glycerol 3-phosphate => Cytidine monophosphate + PGP(i-13:0/i-14:0); catalyst: CDP-diacylglycerol--glycerol-3-phosphate 3-phosphatidyltransferase, mitochondrial (PGS1); EC 2.7.8.5
6. Water + PGP(i-13:0/i-14:0) => Phosphate + PG(i-13:0/i-14:0); catalyst: Phosphatidylglycerophosphatase and protein-tyrosine phosphatase 1 (PTPMT1)
7. CDP-DG(a-25:0/i-24:0) + PG(i-13:0/i-14:0) => Cytidine monophosphate + CL(i-13:0/i-14:0/a-25:0/i-24:0); catalyst: Cardiolipin synthase (CRLS1)

## Linked pathways
Glycolysis via Dihydroxyacetone phosphate

## Proteins
Phosphatidate cytidylyltransferase 2 (CDS2, O95674); Cardiolipin synthase (CRLS1, Q9UJA2); CDP-diacylglycerol--glycerol-3-phosphate 3-phosphatidyltransferase, mitochondrial (PGS1, Q32NB8); Glycerol-3-phosphate acyltransferase 1, mitochondrial (GPAM, Q9HCL2); Glycerol-3-phosphate dehydrogenase [NAD(+)], cytoplasmic (GPD1, P21695); Phosphatidylglycerophosphatase and protein-tyrosine phosphatase 1 (PTPMT1, Q8WUK0); 1-acyl-sn-glycerol-3-phosphate acyltransferase epsilon (AGPAT5, Q9NUQ2)

## Metabolites
CDP-DG(a-25:0/i-24:0); CDP-DG(i-13:0/i-14:0); CL(i-13:0/i-14:0/a-25:0/i-24:0); Coenzyme A; Cytidine monophosphate; Cytidine triphosphate; Dihydroxyacetone phosphate; Glycerol 3-phosphate; Hydrogen Ion; Isotetradecanoyl-CoA; Isotridecanoyl-CoA; LPA(i-13:0/0:0); NAD; NADH; PA(i-13:0/i-14:0); PG(i-13:0/i-14:0); PGP(i-13:0/i-14:0); Phosphate; Pyrophosphate; Water

## References
PMID 16678169, PMID 21173190, PMID 22409430, PMID 18238778, PMID 16460752, PMID 24549054, PMID 7772607, PMID 14702039, PMID 17974005